One subsystem of KBase model GCF_000092645.1, a genome-scale metabolic model of Thermobispora bispora DSM 43833: 15 reactions and 28 genes.
The model file names no subsystems; reactions are grouped by the subsystem or pathway that their identifiers have in BiGG, VMH, KEGG or MetaCyc, so a group may be only a fragment of its pathway.

reaction | equation | compartment | EC | gene rule | PMID
ATP:pyruvate 2-O-phosphotransferase | ATP + Pyruvate ⇌ ADP + Phosphoenolpyruvate + H+ | cytosol | 2.7.1.40 | TBIS_RS07295 | -
2-phospho-D-glycerate hydro-lyase (phosphoenolpyruvate-forming) | 2-Phospho-D-glycerate ⇌ H2O + Phosphoenolpyruvate | cytosol | 4.2.1.11 | TBIS_RS15555 | -
D-Glyceraldehyde-3-phosphate:NAD+ oxidoreductase(phosphorylating) | NAD + Phosphate + Glyceraldehyde3-phosphate ⇌ NADH + H+ + 1,3-Bisphospho-D-glycerate | cytosol | 1.2.1.12, 1.2.1.59 | TBIS_RS09870 | -
ATP:3-phospho-D-glycerate 1-phosphotransferase | ATP + 3-Phosphoglycerate ⇌ ADP + 1,3-Bisphospho-D-glycerate | cytosol | 2.7.2.3 | TBIS_RS09865 | -
3-Phospho-D-glyceroyl phosphate phosphohydrolase | H2O + 1,3-Bisphospho-D-glycerate → Phosphate + H+ + 3-Phosphoglycerate | cytosol | 3.6.1.7 | TBIS_RS13755 | -
2-Phospho-D-glycerate 2,3-phosphomutase | 2-Phospho-D-glycerate ⇌ 3-Phosphoglycerate | cytosol | 5.4.2.1, 5.4.2.11, 5.4.2.12 | TBIS_RS12145 and TBIS_RS02480 | -
GTP:oxaloacetate carboxy-lyase (adding GTP;phosphoenolpyruvate-forming) | Oxaloacetate + GTP → CO2 + GDP + Phosphoenolpyruvate | cytosol | 4.1.1.32 | TBIS_RS15360 | -
D-glyceraldehyde-3-phosphate aldose-ketose-isomerase | Glyceraldehyde3-phosphate ⇌ Glycerone-phosphate | cytosol | 5.3.1.1 | TBIS_RS09860 | -
Ethanol:NAD+ oxidoreductase | NAD + Ethanol ⇌ NADH + H+ + Acetaldehyde | cytosol | 1.1.1.1, 1.1.1.71 | TBIS_RS13440 and TBIS_RS10770 and TBIS_RS14345 and TBIS_RS14270 | -
Acetaldehyde:NAD+ oxidoreductase | H2O + NAD + Acetaldehyde → NADH + Acetate + 2 H+ | cytosol | 1.2.1.3, 1.2.1.5 | TBIS_RS01840 and TBIS_RS01835 and TBIS_RS12550 and TBIS_RS08665 and TBIS_RS03130 and TBIS_RS05195 | -
Acetate:CoA ligase (AMP-forming) | ATP + CoA + Acetate ⇌ PPi + AMP + Acetyl-CoA + H+ | cytosol | 6.2.1.1 | TBIS_RS08060 and TBIS_RS01065 and TBIS_RS07845 | -
alpha-D-Glucose 6-phosphate ketol-isomerase | D-glucose-6-phosphate ⇌ beta-D-Glucose 6-phosphate | cytosol | 5.1.3.15, 5.3.1.9 | TBIS_RS09815 | -
beta-D-Glucose 6-phosphate ketol-isomerase | beta-D-Glucose 6-phosphate ⇌ D-fructose-6-phosphate | cytosol | 5.3.1.9 | TBIS_RS09815 | -
2-(alpha-Hydroxyethyl)thiamine diphosphate:lipoamide | Lipoamide + 2-Hydroxyethyl-ThPP ⇌ TPP + S-Acetyldihydrolipoamide | cytosol | 1.2.4.1 | TBIS_RS11690 or (TBIS_RS16575 and TBIS_RS16570) | -
pyruvate:thiamin diphosphate acetaldehydetransferase (decarboxylating) | Pyruvate + TPP + H+ → CO2 + 2-Hydroxyethyl-ThPP | cytosol | 1.2.4.1, 2.2.1.6, 4.1.1.1 | (TBIS_RS13970 and TBIS_RS13975) or TBIS_RS11690 or (TBIS_RS16575 and TBIS_RS16570) | -

Subsystem: Glycolysis / Gluconeogenesis